EMBL GEMs Acinetobacter johnsonii XBB1: Fatty Acid Metabolism
Organism: Acinetobacter johnsonii XBB1
3 reactions and 2 genes.
The model file names no subsystems; reactions are grouped by the subsystem or pathway that their identifiers have in BiGG, VMH, KEGG or MetaCyc, so a group may be only a fragment of its pathway.

1. Palmitoyl CoA desaturase  n C160CoA   n C161CoA, EC 1.14.19.1
   H+ + NADPH + O2 + Palmitoyl-CoA (n-C16:0CoA) -> 2 H2O + Hexadecenoyl-CoA (n-C16:1CoA) + NADP+  (cytosol)
   Genes: WP_058951655.1 or WP_058952061.1

2. Stearoyl CoA desaturase  n C180CoA   n C181CoA, EC 1.14.19.1
   H+ + NADPH + O2 + Stearoyl-CoA (n-C18:0CoA) -> 2 H2O + NADP+ + Octadecenoyl-CoA (n-C18:1CoA)  (cytosol)
   Genes: WP_058951655.1

3. PLCD
   H2O + Phosphatidyl 1D myo inositol -> 1,2-Diacyl-sn-glycerol (dihexadecanoyl, n-C16:0) + H+ + 1D-myo-Inositol 1-phosphate  (cytosol)